lane122s000523_bin.1.p (franciscozorrilla/soil_auxo): Anaplerotic Reactions
Organism: an organism or community that the file does not name
6 reactions and 8 genes.
The model file names no subsystems; reactions are grouped by the subsystem or pathway that their identifiers have in BiGG, VMH, KEGG or MetaCyc, so a group may be only a fragment of its pathway.

1. Malate synthase (MALS), EC 2.3.3.9
   Acetyl-CoA + Glyoxylate + H2O -> Coenzyme A + H+ + L-Malate  (cytosol)
   Genes: NODE_18_length_100081_cov_128_266959_57

2. Malic enzyme (NADP) (ME2), EC 1.1.1.40
   L-Malate + Nicotinamide adenine dinucleotide phosphate -> CO2 + Nicotinamide adenine dinucleotide phosphate - reduced + Pyruvate  (cytosol)
   Genes: NODE_11_length_164100_cov_122_227035_56 or NODE_45_length_42558_cov_122_999482_7

3. Inorganic diphosphatase (PPA), EC 3.6.1.1
   H2O + Diphosphate -> H+ + 2 Phosphate  (cytosol)
   Genes: NODE_10_length_184505_cov_114_591526_1 or NODE_29_length_77299_cov_132_104802_41 or NODE_2_length_364811_cov_120_448743_101

4. Inorganic triphosphatase (PPA2), EC 3.6.1.25
   H2O + Inorganic triphosphate -> H+ + Phosphate + Diphosphate  (cytosol)
   Genes: NODE_10_length_184505_cov_114_591526_1 or NODE_2_length_364811_cov_120_448743_101

5. Phosphoenolpyruvate carboxylase (PPC), EC 4.1.1.31
   CO2 + H2O + Phosphoenolpyruvate -> H+ + Oxaloacetate + Phosphate  (cytosol)
   Genes: NODE_23_length_92944_cov_123_342199_4

6. Phosphoenolpyruvate carboxykinase (PPCK), EC 4.1.1.49
   ATP + Oxaloacetate -> ADP + CO2 + Phosphoenolpyruvate  (cytosol)
   Genes: NODE_6_length_295548_cov_129_098108_273